GCA_001314995.1 (dienerlab/2026_strain_course): pyrimidine ribonucleosides degradation
Organism: an organism or community that the file does not name
4 reactions and 2 genes.

1. Cytidine aminohydrolase (rxn01368_c0), EC 3.5.4.5
   H+ + H2O + Cytidine → NH3 + Uridine  (cytosol)

2. Deoxycytidine aminohydrolase (rxn01800_c0), EC 3.5.4.5
   H+ + H2O + Deoxycytidine → NH3 + Deoxyuridine  (cytosol)

3. deoxyuridine:orthophosphate 2-deoxy-D-ribosyltransferase (rxn01799_c0), EC 2.4.2.1
   Phosphate + Deoxyuridine ⇌ Uracil + deoxyribose-1-phosphate  (cytosol)
   Genes: CP012938_1_2407 or CP012938_1_4565

4. 5'-deoxy-5-fluorocytidine aminohydrolase (rxn11749_c0), EC 3.5.4.5
   H+ + H2O + 5'-Deoxy-5-fluorocytidine → NH3 + Doxifluridine  (cytosol)

Genes: CP012938_1_2407, CP012938_1_4565